Model Exported from COBRA Toolbox (hongzhonglu/yeast_GEM_multi_omics_analysis): Purine metabolism
Organism: Saccharomyces cerevisiae S288C
74 reactions and 44 genes.

1. adenosine monophosphate deaminase
   AMP + H+ + H2O -> ammonium + IMP  (cytoplasm)
   Genes: AMD1

2. adenylosuccinate synthase
   GTP + IMP + L-aspartate -> adenylo-succinate + GDP + 2 H+ + phosphate  (cytoplasm)
   Genes: ADE12

3. adenylosuccinate lyase
   adenylo-succinate <-> AMP + fumarate  (cytoplasm)
   Genes: ADE13

4. IMP dehydrogenase
   H2O + IMP + NAD -> H+ + NADH + xanthosine-5-phosphate  (cytoplasm)
   Genes: IMD2 or IMD3 or IMD4

5. GMP synthase
   ATP + H2O + L-glutamine + xanthosine-5-phosphate -> AMP + diphosphate + GMP + 2 H+ + L-glutamate  (cytoplasm)
   Genes: GUA1

6. guanylate kinase
   ATP + GMP -> ADP + GDP  (cytoplasm)
   Genes: GUK1

7. guanylate kinase (GMP:dATP)
   dATP + GMP <-> dADP + GDP  (cytoplasm)
   Genes: GUK1

8. nucleoside diphosphate kinase
   ATP + dADP -> ADP + dATP  (cytoplasm)
   Genes: YNK1

9. dATP deamination
   dATP + H+ + H2O -> ammonium + dITP  (cytoplasm)

10. nucleoside diphosphate kinase
   ATP + dIDP <-> ADP + dITP  (cytoplasm)
   Genes: YNK1

11. Inosine triphosphate pyrophosphatase (ITPase) (Inosine triphosphatase) (EC 3.6.1.9) (Hydroxylaminopurine sensitivity protein 1) (Non-canonical purine NTP pyrophosphatase) (Non-standard purine NTP pyrophosphatase) (Nucleoside-triphosphate diphosphatase) (Nucleoside-triphosphate pyrophosphatase) (NTPase)
   dATP + H2O -> dAMP + diphosphate + H+  (cytoplasm)
   Genes: HAM1
   Note: added after new annotation (PR #142)

12. 5'-nucleotidase (dAMP)
   dAMP + H2O -> 2'-deoxyadenosine + phosphate  (cytoplasm)
   Genes: YGK1 or YBR242W

13. deoxyadenosine deaminase
   2'-deoxyadenosine + H+ + H2O -> 2'-deoxyinosine + ammonium  (cytoplasm)
   Genes: AAH1

14. deoxyadenylate kinase
   ATP + dAMP <-> ADP + dADP  (cytoplasm)
   Genes: FAP7

15. dADP deamination
   dADP + H+ + H2O -> ammonium + dIDP  (cytoplasm)

16. 5'-nucleotidase (XMP)
   H2O + xanthosine-5-phosphate -> phosphate + xanthosine  (cytoplasm)

17. inosine monophosphate cyclohydrolase
   phosphoribosyl-formamido-carboxamide <-> H2O + IMP  (cytoplasm)
   Genes: ADE16 or ADE17

18. adenylate cyclase
   ATP -> 3',5'-cyclic AMP + diphosphate  (cytoplasm)
   Genes: CYR1

19. adenylate kinase
   AMP + ATP -> 2 ADP  (cytoplasm)
   Genes: FAP7 or ADK1

20. allantoate amidinohydrolase
   allantoate + H2O <-> urea + ureidoglycolic acid  (cytoplasm)
   Genes: DAL2
   Note: KEGG ID curated (PR #220)

21. ATP adenylyltransferase
   ADP + GTP + H+ -> P1-(5'-adenosyl),P4-(5'-guanosyl) tetraphosphate + phosphate  (cytoplasm)
   Genes: APA1

22. ATP adenylyltransferase
   GDP + GTP + H+ -> P(1),P(4)-bis(5'-guanosyl) tetraphosphate + phosphate  (cytoplasm)
   Genes: APA1

23. guanine phosphoribosyltransferase
   guanine + PRPP -> diphosphate + GMP  (cytoplasm)
   Genes: HPT1

24. nucleoside diphosphatase
   ADP + H2O -> AMP + H+ + phosphate  (cytoplasm)
   Genes: YND1

25. nucleoside diphosphatase
   GDP + H2O -> GMP + H+ + phosphate  (cytoplasm)
   Genes: YND1

26. nucleoside diphosphate kinase
   ATP + GDP -> ADP + GTP  (cytoplasm)
   Genes: YNK1

27. nucleoside triphosphatase
   GTP + H2O -> GDP + H+ + phosphate  (cytoplasm)
   Genes: FUN12 or DNM1 or YND1

28. nucleoside-diphosphatase (GDP), Golgi
   GDP + H2O -> GMP + H+ + phosphate  (cytoplasm)
   Genes: GDA1

29. phosphoribosylpyrophosphate amidotransferase
   H2O + L-glutamine + PRPP -> 5-phosphoribosylamine + diphosphate + L-glutamate  (cytoplasm)
   Genes: ADE4

30. phosphoribosylglycinamidine synthetase
   5-phosphoribosylamine + ATP + L-glycine -> 5-phospho-ribosyl-glycineamide + ADP + H+ + phosphate  (cytoplasm)
   Genes: ADE57

31. glycinamide ribotide transformylase
   10-formyl-THF + 5-phospho-ribosyl-glycineamide -> 5'-phosphoribosyl-N-formylglycineamide + H+ + THF  (cytoplasm)
   Genes: ADE8

32. 5'-phosphoribosylformyl glycinamidine synthetase
   5'-phosphoribosyl-N-formylglycineamide + ATP + H2O + L-glutamine -> 5'-phosphoribosyl-N-formylglycineamidine + ADP + H+ + L-glutamate + phosphate  (cytoplasm)
   Genes: ADE6

33. phopshoribosylaminoimidazole synthetase
   5'-phosphoribosyl-N-formylglycineamidine + ATP -> 5'-phosphoribosyl-5-aminoimidazole + ADP + H+ + phosphate  (cytoplasm)
   Genes: ADE57
   Note: MetaNetX ID curated (PR #220) | alternative MetaNetX ID MNXR108734 (PR #220) | model.S(601,678) curated (PR #222)

34. phosphoribosylaminoimidazole-carboxylase
   5'-phosphoribosyl-5-aminoimidazole + CO2 -> H+ + phosphoribosyl-carboxy-aminoimidazole  (cytoplasm)
   Genes: ADE2
   Note: alternative MetaNetX ID MNXR136160 (PR #220) | KEGG ID curated (PR #220) | alternative KEGG ID "R07404, R7405" (PR #220) | model.S(288,700) curated (PR #222) | model.S(324,700) curated (PR #222) | model.S(610,700) curated (PR #222) | model.S(1035,700) curated (PR #222)

35. phosphoribosyl amino imidazolesuccinocarbozamide synthetase
   ATP + L-aspartate + phosphoribosyl-carboxy-aminoimidazole -> 5'-phosphoribosyl-4-(N-succinocarboxamide)-5-aminoimidazole + ADP + 2 H+ + phosphate  (cytoplasm)
   Genes: ADE1
   Note: model.S(601,697) curated (PR #222)

36. adenylosuccinate lyase (AICAR)
   5'-phosphoribosyl-4-(N-succinocarboxamide)-5-aminoimidazole -> AICAR + fumarate  (cytoplasm)
   Genes: ADE13

37. phosphoribosylaminoimidazolecarboxamide formyltransferase
   10-formyl-THF + AICAR <-> phosphoribosyl-formamido-carboxamide + THF  (cytoplasm)
   Genes: ADE16 or ADE17

38. ribonucleoside-triphosphate reductase (ATP)
   ATP + H+ + TRX1 -> dATP + H2O + TRX1 disulphide  (cytoplasm)
   Genes: TRX2
   Note: alternative MetaNetX ID MNXR137376 (PR #220) | model.S(601,741) curated (PR #222)

39. ribonucleoside-triphosphate reductase (GTP)
   GTP + H+ + TRX1 -> dGTP + H2O + TRX1 disulphide  (cytoplasm)
   Genes: TRX2
   Note: alternative MetaNetX ID MNXR137377 (PR #220) | model.S(601,743) curated (PR #222)

40. nucleoside-triphosphatase (dGTP)
   dGTP + H2O -> dGDP + H+ + phosphate  (cytoplasm)

41. deoxyguanylate kinase (dGMP:ATP)
   ATP + dGMP <-> ADP + dGDP  (cytoplasm)
   Genes: GUK1

42. nucleoside diphosphate kinase
   ATP + dGDP -> ADP + dGTP  (cytoplasm)
   Genes: YNK1

43. 2'-Deoxyguanosine 5'-triphosphate diphosphohydrolase
   dGTP + H2O -> dGMP + diphosphate + H+  (cytoplasm)
   Genes: HAM1
   Note: added after new annotation (PR #142)

44. 5'-nucleotidase (dGMP)
   dGMP + H2O -> 2'-deoxyguanosine + phosphate  (cytoplasm)
   Genes: YGK1 or YBR242W

45. nucleoside-diphosphatase (dGDP)
   dGDP + H2O -> dGMP + H+ + phosphate  (cytoplasm)

46. ribonucleotide reductase
   ADP + H+ + TRX1 -> dADP + H2O + TRX1 disulphide  (cytoplasm)
   Genes: RNR1 or RNR4 or RNR3 or RNR2
   Note: alternative MetaNetX ID MNXR137337 (PR #220) | model.S(601,745) curated (PR #222)

47. ribonucleotide reductase
   ADP + H+ + TRX1 -> dADP + H2O + TRX1 disulphide  (cytoplasm)
   Genes: RNR1 or RNR4 or RNR3 or RNR2
   Note: alternative MetaNetX ID MNXR137337 (PR #220) | model.S(607,746) curated (PR #222)

48. ribonucleotide reductase
   GDP + H+ + TRX1 -> dGDP + H2O + TRX1 disulphide  (cytoplasm)
   Genes: RNR1 or RNR4 or RNR3 or RNR2
   Note: alternative MetaNetX ID MNXR137338 (PR #220) | model.S(601,749) curated (PR #222)

49. ribonucleotide reductase
   GDP + H+ + TRX1 -> dGDP + H2O + TRX1 disulphide  (cytoplasm)
   Genes: RNR1 or RNR4 or RNR3 or RNR2
   Note: alternative MetaNetX ID MNXR137338 (PR #220) | model.S(607,750) curated (PR #222)

50. xanthine phosphoribosyltransferase
   9H-xanthine + PRPP -> diphosphate + xanthosine-5-phosphate  (cytoplasm)
   Genes: XPT1

51. 5'-nucleotidase (AMP)
   AMP + H2O -> adenosine + phosphate  (cytoplasm)

52. adenosine deaminase
   adenosine + H+ + H2O -> ammonium + inosine  (cytoplasm)
   Genes: AAH1

53. insosine kinase
   ATP + inosine -> ADP + H+ + IMP  (cytoplasm)

54. adenosine kinase
   adenosine + ATP -> ADP + AMP + H+  (cytoplasm)
   Genes: ADO1

55. adenosine phosphorylase
   adenosine + phosphate <-> adenine + alpha-D-ribose 1-phosphate(2-)  (cytoplasm)
   Genes: PNP1
   Note: New rxns from databases curation (PR #304)

56. adenine deaminase
   adenine + H+ + H2O -> ammonium + hypoxanthine  (cytoplasm)
   Genes: AAH1

57. hypoxanthine phosphoribosyltransferase (Hypoxanthine)
   hypoxanthine + PRPP -> diphosphate + IMP  (cytoplasm)
   Genes: HPT1

58. adenine phosphoribosyltransferase
   adenine + PRPP -> AMP + diphosphate  (cytoplasm)
   Genes: APT2 or APT1

59. ATP deamination
   ATP + H+ + H2O -> ammonium + ITP  (cytoplasm)

60. nucleoside triphosphatase
   H2O + ITP -> H+ + IDP + phosphate  (cytoplasm)
   Genes: YND1

61. nucleoside diphosphatase
   H2O + IDP -> H+ + IMP + phosphate  (cytoplasm)
   Genes: YND1

62. nucleoside diphosphate kinase
   ATP + IDP -> ADP + ITP  (cytoplasm)
   Genes: YNK1

63. ADP deamination
   ADP + H+ + H2O -> ammonium + IDP  (cytoplasm)

64. ADP-ribose 1''-phosphate phosphatase (EC 3.1.3.84) (EC 3.2.2.-) ([Protein ADP-ribosylglutamate] hydrolase)
   H2O + ADP-D-ribose 1''-phosphate <-> phosphate + ADP-ribose  (cytoplasm)
   Genes: POA1 or PDL32
   Note: added after new annotation (PR #142)

65. ADP-ribose pyrophosphatase (EC 3.6.1.13) (ADP-ribose diphosphatase) (ADP-ribose phosphohydrolase) (Adenosine diphosphoribose pyrophosphatase) (ADPR-PPase)
   H2O + ADP-ribose <-> AMP + 2 H+ + D-ribofuranose 5-phosphate  (cytoplasm)
   Genes: YSA1
   Note: added after new annotation (PR #142)

66. nucleoside-triphosphate diphosphohydrolase
   H2O + ribonucleoside 5'-triphosphate -> diphosphate + H+ + ribonucleoside 5'-phosphate  (cytoplasm)
   Genes: HAM1
   Note: added after new annotation (PR #142)

67. dTTP diphosphohydrolase
   dTTP + H2O -> diphosphate + dTMP + H+  (cytoplasm)
   Genes: HAM1
   Note: added after new annotation (PR #142)

68. Inosine triphosphate pyrophosphatase (ITPase) (Inosine triphosphatase) (EC 3.6.1.9) (Hydroxylaminopurine sensitivity protein 1) (Non-canonical purine NTP pyrophosphatase) (Non-standard purine NTP pyrophosphatase) (Nucleoside-triphosphate diphosphatase) (Nucleoside-triphosphate pyrophosphatase) (NTPase)
   H2O + 2'-deoxyribonucleoside 5'-triphosphate <-> diphosphate + H+ + 2'-deoxyribonucleoside 5'-phosphate  (cytoplasm)
   Genes: HAM1
   Note: added after new annotation (PR #142)

69. alkaline phosphatase
   H2O + guanosine 2'-monophosphate -> guanosine + phosphate  (cytoplasm)

70. guanosine kinase
   ATP + guanosine -> ADP + GMP + H+  (cytoplasm)

71. Guanosine 3'-phosphate phosphohydrolase
   H2O + 3'-GMP -> guanosine + phosphate  (cytoplasm)

72. adenosine 3'-phosphate phosphohydrolase
   H2O + 3'-AMP -> adenosine + phosphate  (cytoplasm)

73. alkaline phosphatase
   adenosine 2'-phosphate + H2O -> adenosine + phosphate  (cytoplasm)

74. guanylate cyclase
   GTP -> 3',5'-cyclic GMP + diphosphate  (cytoplasm)
   Genes: CYR1
   Note: New rxns from databases curation (PR #304)